Fluorobenzoate degradation in an organism or community that the file does not name
Subsystem of 1496.2550.PATRIC.KEGGprot.bhi (csbl/cdifficile_diet_interactions), a genome-scale metabolic model of an organism or community that the file does not name. It holds 3 reactions and 3 genes.
The model file names no subsystems; reactions are grouped by the subsystem or pathway that their identifiers have in BiGG, VMH, KEGG or MetaCyc, so a group may be only a fragment of its pathway.
Gene identifiers with a prefix, such as pdx:Psed_0821, appear to be sequence matches in KEGG and can belong to other species.

1. 4-fluoromuconolactone lyase (decyclizing) (rxn07904_c), EC 5.5.1.1
   4-Fluoromuconolactone => 3-Fluoro-cis,cis-muconate + H+  (cytosol)
   Genes: pdx:Psed_0821

2. 5-fluoromuconolactone lactonohydrolase (rxn07908_c), EC 3.1.1.45
   5-Fluoromuconolactone + H2O <=> F- + 2 H+ + Maleylacetate  (cytosol)
   Genes: mgy:MGMSRv2__3679 or pla:Plav_2252

3. 4-fluoromuconolactone lactonohydrolase (rxn07909_c), EC 3.1.1.45
   H2O + 4-Fluoromuconolactone <=> 2 H+ + F- + Maleylacetate  (cytosol)
   Genes: mgy:MGMSRv2__3679 or pla:Plav_2252

Genes: pdx:Psed_0821, mgy:MGMSRv2__3679, pla:Plav_2252